De Novo Triacylglycerol Biosynthesis TG(22:1(13Z)/22:6(4Z,7Z,10Z,13Z,16Z,19Z)/22:4(7Z,10Z,13Z,16Z)) (SMP0023769, PW024644)

Organism: Homo sapiens
Category: Metabolic

Summary
A triglyceride (TG, triacylglycerol, TAG, or triacylglyceride) is an ester derived from glycerol and three fatty acids. Triglycerides are the main constituents of body fat in humans and other animals, as well as vegetable fat. They are also present in the blood to enable the bidirectional transference of adipose fat and blood glucose from the liver, and are a major component of human skin oils. (Wikipedia) De novo biosynthesis of triglycerides is also known as the phosphatidic acid pathway, and it is mainly associated with the liver and adipose tissue. All membrane-localized enzymes are coloured dark green in the image. First, dihydroxyacetone phosphate (or glycerone phosphate) from glycolysis is used by the cytosolic enzyme glycerol-3-phosphate dehydrogenase [NAD(+)] to synthesize sn-glycerol 3-phosphate. Second, the mitochondrial outer membrane enzyme glycerol-3-phosphate acyltransferase esterifies an acyl-group to the sn-1 position of sn-glycerol 3-phosphate to form 1-acyl-sn-glycerol 3-phosphate (lysophosphatidic acid or LPA). The next three steps are localized to the endoplasmic reticulum membrane. The enzyme 1-acyl-sn-glycerol-3-phosphate acyltransferase converts LPA into phosphatidic acid (1,2-diacyl-sn-glycerol 3-phosphate) by esterifying an acyl-group to the sn-2 position of the glycerol backbone. Next, magnesium-dependent phosphatidate phosphatase catalyzes the conversion of phosphatidic acid into diacylglycerol. Last, the enzyme diacylglycerol O-acyltransferase synthesizes triacylglycerol from diacylglycerol and a fatty acyl-CoA.

Reactions
1. NADH + Dihydroxyacetone phosphate + Hydrogen Ion => NAD + Glycerol 3-phosphate; catalyst: Glycerol-3-phosphate dehydrogenase [NAD(+)], cytoplasmic (GPD1)
2. Glycerol 3-phosphate + Erucoyl-CoA => Coenzyme A + LPA(22:1(13Z)/0:0); catalyst: Glycerol-3-phosphate acyltransferase 1, mitochondrial (GPAM)
3. LPA(22:1(13Z)/0:0) + Docosahexaenoyl-CoA => Coenzyme A + PA(22:1(13Z)/22:6(4Z,7Z,10Z,13Z,16Z,19Z)); catalyst: 1-acyl-sn-glycerol-3-phosphate acyltransferase alpha (AGPAT1)
4. Water + PA(22:1(13Z)/22:6(4Z,7Z,10Z,13Z,16Z,19Z)) => DG(22:1(13Z)/22:6(4Z,7Z,10Z,13Z,16Z,19Z)/0:0) + Phosphate; catalyst: Phosphatidate phosphatase LPIN1 (LPIN1)
5. DG(22:1(13Z)/22:6(4Z,7Z,10Z,13Z,16Z,19Z)/0:0) + Adrenoyl-CoA => Coenzyme A + TG(22:1(13Z)/22:6(4Z,7Z,10Z,13Z,16Z,19Z)/22:4(7Z,10Z,13Z,16Z)); catalyst: Diacylglycerol O-acyltransferase 1 (DGAT1)

Linked pathways
Glycolysis via Dihydroxyacetone phosphate

Proteins
Glycerol-3-phosphate acyltransferase 1, mitochondrial (GPAM, Q9HCL2); Glycerol-3-phosphate dehydrogenase [NAD(+)], cytoplasmic (GPD1, P21695); 1-acyl-sn-glycerol-3-phosphate acyltransferase alpha (AGPAT1, Q99943); Diacylglycerol O-acyltransferase 1 (DGAT1, O75907); Phosphatidate phosphatase LPIN1 (LPIN1, Q14693)

Metabolites
Adrenoyl-CoA; Coenzyme A; DG(22:1(13Z)/22:6(4Z,7Z,10Z,13Z,16Z,19Z)/0:0); Dihydroxyacetone phosphate; Docosahexaenoyl-CoA; Erucoyl-CoA; Glycerol 3-phosphate; Hydrogen Ion; LPA(22:1(13Z)/0:0); NAD; NADH; PA(22:1(13Z)/22:6(4Z,7Z,10Z,13Z,16Z,19Z)); Phosphate; TG(22:1(13Z)/22:6(4Z,7Z,10Z,13Z,16Z,19Z)/22:4(7Z,10Z,13Z,16Z)); Water

References
PMID 18238778, PMID 21873652, PMID 16214399, PMID 8944226, PMID 24549054, PMID 7772607, PMID 14702039, PMID 17974005